Pathway: RNA degradation - Fusobacterium animalis 4_8
KEGG pathway fus03018
Organism: Fusobacterium animalis 4_8 (Prokaryotes > Bacteria > Fusobacteriota > Fusobacterium)
Projected from a reference pathway through KEGG orthologs, so not all of it need apply to this organism.
Only part of this genome's gene assignments is listed here.
Class: Genetic Information Processing > Folding, sorting and degradation

The correct processing, quality control and turnover of cellular RNA molecules are critical to many aspects in the expression of genetic information. In eukaryotes, two major pathways of mRNA decay exist and both pathways are initiated by poly(A) shortening of the mRNA. In the 5' to 3' pathway, this is followed by decapping which then permits the 5' to 3' exonucleolytic degradation of transcripts. In the 3' to 5' pathway, the exosome, a large multisubunit complex, plays a key role. The exosome exists in archaeal cells, too. In bacteria, endoribonuclease E, a key enzyme involved in RNA decay and processing, organizes a protein complex called degradosome. RNase E or R interacts with the phosphate-dependent exoribonuclease polynucleotide phosphorylase, DEAD-box helicases, and additional factors in the RNA-degrading complex.

Genes:
* HMPREF0409_01572: 6-phosphofructokinase [K00850; EC 2.7.1.11]
* HMPREF0409_02299: ATP-dependent DNA helicase RecQ [K03654; EC 5.6.2.4]
* HMPREF0409_00469: chaperonin [K04077; EC 5.6.1.7]
* HMPREF0409_01817: hypothetical protein [K05592; EC 5.6.2.7]
